azospira_genomic (mishakula-group/community_sampling): Exchange and demand reactions (part 5 of 9)
Organism: an organism or community that the file does not name
7339 reactions.

Boundary reactions, fraction_reaction, leaves the system: capsulatus_GLUDxi_capsulatus_c upper bound; capsulatus_GLUDy_capsulatus_c upper bound; capsulatus_GLUKA_capsulatus_c lower bound; capsulatus_GLUKA_capsulatus_c upper bound; capsulatus_GLUPRT_capsulatus_c upper bound; capsulatus_GLUR_capsulatus_c lower bound; capsulatus_GLUR_capsulatus_c upper bound; capsulatus_GLUSx_capsulatus_c upper bound; capsulatus_GLUSy_capsulatus_c lower bound; capsulatus_GLUSy_capsulatus_c upper bound; capsulatus_GLUTRR_capsulatus_c upper bound; capsulatus_GLUTRS_capsulatus_c upper bound; capsulatus_GLYCDx_capsulatus_c upper bound; capsulatus_GLYCK_capsulatus_c upper bound; capsulatus_GLYCL_capsulatus_c upper bound; capsulatus_GLYCLTDx_capsulatus_c upper bound; capsulatus_GLYCLTDy_capsulatus_c upper bound; capsulatus_GLYCTO1_capsulatus_c upper bound; capsulatus_GLYOX_capsulatus_c upper bound; capsulatus_GLYOp_capsulatus_c upper bound; capsulatus_GLYTA_capsulatus_c lower bound; capsulatus_GLYTA_capsulatus_c upper bound; capsulatus_GMAND_capsulatus_c upper bound; capsulatus_GMHEPAT_capsulatus_c upper bound; capsulatus_GMHEPK_capsulatus_c upper bound; capsulatus_GMHEPPA_capsulatus_c upper bound; capsulatus_GMPS2_capsulatus_c upper bound; capsulatus_GND_capsulatus_c upper bound; capsulatus_GPDDA1_capsulatus_c upper bound; capsulatus_GPDDA2_capsulatus_c upper bound; capsulatus_GRTT_capsulatus_c upper bound; capsulatus_GTHPi_capsulatus_c upper bound; capsulatus_GTHRDHpp_capsulatus_c upper bound; capsulatus_GTHS_capsulatus_c upper bound; capsulatus_GTPCI_capsulatus_c upper bound; capsulatus_GTPCII_capsulatus_c upper bound; capsulatus_GTPDPDP_capsulatus_c upper bound; capsulatus_GTPDPK_capsulatus_c upper bound; capsulatus_HBZOPT_capsulatus_c lower bound; capsulatus_HBZOPT_capsulatus_c upper bound; capsulatus_HCITS_capsulatus_c upper bound; capsulatus_HCO3E_capsulatus_c lower bound; capsulatus_HCO3E_capsulatus_c upper bound; capsulatus_HCYSMT_capsulatus_c upper bound; capsulatus_HEMEAS_capsulatus_c lower bound; capsulatus_HEMEAS_capsulatus_c upper bound; capsulatus_HEMEOS_capsulatus_c upper bound; capsulatus_HEPK1_GAPFILLING_capsulatus_c upper bound; capsulatus_HEPK2_GAPFILLING_capsulatus_c upper bound; capsulatus_HEPT1_GAPFILLING_capsulatus_c upper bound; capsulatus_HEPT2_GAPFILLING_capsulatus_c upper bound; capsulatus_HEPT3_GAPFILLING_capsulatus_c upper bound; capsulatus_HEPT4_GAPFILLING_capsulatus_c upper bound; capsulatus_HEX1_capsulatus_c upper bound; capsulatus_HISDC_capsulatus_c upper bound; capsulatus_HISTD_GAPFILLING_capsulatus_c upper bound; capsulatus_HISTP_GAPFILLING_capsulatus_c upper bound; capsulatus_HMBS_capsulatus_c upper bound; capsulatus_HMPK1_capsulatus_c lower bound; capsulatus_HMPK1_capsulatus_c upper bound; capsulatus_HPPK_capsulatus_c upper bound; capsulatus_HPS_capsulatus_c upper bound; capsulatus_HSDx_capsulatus_c upper bound; capsulatus_HSDy_capsulatus_c upper bound; capsulatus_HSK_GAPFILLING_capsulatus_c upper bound; capsulatus_HSST_capsulatus_c lower bound; capsulatus_HSST_capsulatus_c upper bound; capsulatus_HSTPT_capsulatus_c upper bound; capsulatus_ICDHxm_capsulatus_c upper bound; capsulatus_ICDHyi_capsulatus_c upper bound; capsulatus_IDS1_capsulatus_c upper bound; capsulatus_IG3PS_capsulatus_c upper bound; capsulatus_IGPDH_capsulatus_c upper bound; capsulatus_IGPS_capsulatus_c upper bound; capsulatus_ILETA_capsulatus_c lower bound; capsulatus_ILETA_capsulatus_c upper bound; capsulatus_IMPC_capsulatus_c upper bound; capsulatus_IMPD_capsulatus_c upper bound; capsulatus_INDPYRD_capsulatus_c upper bound; capsulatus_IPDPS_capsulatus_c upper bound; capsulatus_IPMD_capsulatus_c upper bound; capsulatus_IPPMIa_capsulatus_c lower bound; capsulatus_IPPMIa_capsulatus_c upper bound; capsulatus_IPPMIb_capsulatus_c lower bound; capsulatus_IPPMIb_capsulatus_c upper bound; capsulatus_IPPS_capsulatus_c upper bound; capsulatus_ITCOALm_capsulatus_c lower bound; capsulatus_ITCOALm_capsulatus_c upper bound; capsulatus_KARA1_capsulatus_c upper bound; capsulatus_KARI_capsulatus_c lower bound; capsulatus_KARI_capsulatus_c upper bound; capsulatus_KARI_23dhmb_capsulatus_c upper bound; capsulatus_KARI_23dhmp_capsulatus_c upper bound; capsulatus_KARI_3hmoa_capsulatus_c upper bound; capsulatus_KAS14_capsulatus_c lower bound; capsulatus_KAS14_capsulatus_c upper bound; capsulatus_KDOCT_capsulatus_c upper bound; capsulatus_KDOPP_capsulatus_c upper bound; capsulatus_KDOPS_capsulatus_c upper bound; capsulatus_LCYSTAT_capsulatus_c upper bound; capsulatus_LDH_Di_capsulatus_c upper bound; capsulatus_LEUTA_capsulatus_c upper bound; capsulatus_LGTHL_capsulatus_c upper bound; capsulatus_LNSTLS_capsulatus_c lower bound; capsulatus_LNSTLS_capsulatus_c upper bound; capsulatus_LPADSS_capsulatus_c upper bound; capsulatus_LTHRK_GAPFILLING_capsulatus_c upper bound; capsulatus_MAN1PT_capsulatus_c upper bound; capsulatus_MAN1PT2_capsulatus_c lower bound; capsulatus_MAN1PT2_capsulatus_c upper bound; capsulatus_MAN6PI_capsulatus_c upper bound; capsulatus_MCHi_capsulatus_c upper bound; capsulatus_MCOATA_capsulatus_c lower bound; capsulatus_MCOATA_capsulatus_c upper bound; capsulatus_MCPST_capsulatus_c upper bound; capsulatus_MC_AFAA_capsulatus_c upper bound; capsulatus_MC_Average_FattyAcid_capsulatus_c lower bound; capsulatus_MC_Average_FattyAcid_capsulatus_c upper bound; capsulatus_MDH_capsulatus_c lower bound; capsulatus_MDH_capsulatus_c upper bound; capsulatus_MDHy_capsulatus_c lower bound; capsulatus_MDHy_capsulatus_c upper bound; capsulatus_ME1_capsulatus_c lower bound; capsulatus_ME1_capsulatus_c upper bound; capsulatus_MECDPDH5_capsulatus_c upper bound; capsulatus_MECDPS_capsulatus_c upper bound; capsulatus_MEPCT_capsulatus_c upper bound; capsulatus_METAT_capsulatus_c upper bound; capsulatus_METS_capsulatus_c upper bound; capsulatus_MHPGLUT_capsulatus_c upper bound; capsulatus_MI1PP_capsulatus_c upper bound; capsulatus_MI1PS_GAPFILLING_capsulatus_c lower bound; capsulatus_MI1PS_GAPFILLING_capsulatus_c upper bound; capsulatus_MI3PP_capsulatus_c upper bound; capsulatus_MI4PP_capsulatus_c upper bound; capsulatus_MICITDi_capsulatus_c upper bound; capsulatus_MOAT_capsulatus_c upper bound; capsulatus_MOAT2_capsulatus_c upper bound; capsulatus_MOAT3C_GAPFILLING_capsulatus_c upper bound; capsulatus_MOD_3mop_capsulatus_c upper bound; capsulatus_MOHMT_capsulatus_c upper bound; capsulatus_MTAN_capsulatus_c upper bound; capsulatus_MTAP_capsulatus_c upper bound; capsulatus_MTDBi_capsulatus_c upper bound; capsulatus_MTHFD_GAPFILLING_capsulatus_c lower bound; capsulatus_MTHFD_GAPFILLING_capsulatus_c upper bound; capsulatus_MTHFR2_capsulatus_c upper bound; capsulatus_MTHFR3_capsulatus_c upper bound; capsulatus_MTRI_capsulatus_c upper bound; capsulatus_NADK_capsulatus_c upper bound.

Boundary reactions, fraction_reaction, leaves the system: capsulatus_NADS2_capsulatus_c upper bound; capsulatus_NADTRHD_capsulatus_c upper bound; capsulatus_NAD_H2_capsulatus_c lower bound; capsulatus_NAD_H2_capsulatus_c upper bound; capsulatus_NDP6_capsulatus_c lower bound; capsulatus_NDP6_capsulatus_c upper bound; capsulatus_NDPK1_capsulatus_c lower bound; capsulatus_NDPK1_capsulatus_c upper bound; capsulatus_NDPK10_capsulatus_c lower bound; capsulatus_NDPK10_capsulatus_c upper bound; capsulatus_NDPK2_capsulatus_c upper bound; capsulatus_NDPK3_capsulatus_c upper bound; capsulatus_NDPK4_capsulatus_c lower bound; capsulatus_NDPK4_capsulatus_c upper bound; capsulatus_NDPK5_capsulatus_c lower bound; capsulatus_NDPK5_capsulatus_c upper bound; capsulatus_NDPK6_capsulatus_c lower bound; capsulatus_NDPK6_capsulatus_c upper bound; capsulatus_NDPK7_capsulatus_c lower bound; capsulatus_NDPK7_capsulatus_c upper bound; capsulatus_NDPK8_capsulatus_c upper bound; capsulatus_NDPK9_capsulatus_c lower bound; capsulatus_NDPK9_capsulatus_c upper bound; capsulatus_NIT_mc upper bound; capsulatus_NMNAT_capsulatus_c lower bound; capsulatus_NMNAT_capsulatus_c upper bound; capsulatus_NMNHYD_capsulatus_c upper bound; capsulatus_NNAM_capsulatus_c upper bound; capsulatus_NNATi_capsulatus_c upper bound; capsulatus_NNDMBRT_capsulatus_c upper bound; capsulatus_NNDPR_capsulatus_c lower bound; capsulatus_NNDPR_capsulatus_c upper bound; capsulatus_NT5C_capsulatus_c upper bound; capsulatus_NTD10_capsulatus_c upper bound; capsulatus_NTD11_capsulatus_c upper bound; capsulatus_NTD2_capsulatus_c upper bound; capsulatus_NTD3_capsulatus_c upper bound; capsulatus_NTD4_capsulatus_c upper bound; capsulatus_NTD5_capsulatus_c upper bound; capsulatus_NTD6_capsulatus_c lower bound; capsulatus_NTD6_capsulatus_c upper bound; capsulatus_NTD7_capsulatus_c upper bound; capsulatus_NTD8_capsulatus_c lower bound; capsulatus_NTD8_capsulatus_c upper bound; capsulatus_NTD9_capsulatus_c upper bound; capsulatus_NTPP10_capsulatus_c upper bound; capsulatus_NTPP2_capsulatus_c upper bound; capsulatus_NTPP6_capsulatus_c upper bound; capsulatus_NTRIR2x_capsulatus_c upper bound; capsulatus_NTRIR2y_capsulatus_c upper bound; capsulatus_NTRLASE_capsulatus_c upper bound; capsulatus_O16AT_GAPFILLING_capsulatus_c upper bound; capsulatus_O16GALFT_GAPFILLING_capsulatus_c upper bound; capsulatus_O16GLCT1_GAPFILLING_capsulatus_c upper bound; capsulatus_O16GLCT2_GAPFILLING_capsulatus_c upper bound; capsulatus_OAADC_capsulatus_c upper bound; capsulatus_OBDHc upper bound; capsulatus_OCTDPS_capsulatus_c upper bound; capsulatus_OCT_GAPFILLING_capsulatus_c lower bound; capsulatus_OCT_GAPFILLING_capsulatus_c upper bound; capsulatus_OGMEACPD_capsulatus_c upper bound; capsulatus_OHPBAT_capsulatus_c upper bound; capsulatus_OHPHM_capsulatus_c upper bound; capsulatus_OMBZLM_capsulatus_c upper bound; capsulatus_OMCDC_capsulatus_c upper bound; capsulatus_OMMBLHX_capsulatus_c upper bound; capsulatus_OMPDC_capsulatus_c upper bound; capsulatus_OMPHHX_capsulatus_c upper bound; capsulatus_OPHBDC_capsulatus_c lower bound; capsulatus_OPHBDC_capsulatus_c upper bound; capsulatus_OPHHX_capsulatus_c upper bound; capsulatus_OPMEACPD_capsulatus_c upper bound; capsulatus_ORNTA_capsulatus_c upper bound; capsulatus_ORNTAC_capsulatus_c upper bound; capsulatus_ORPT_capsulatus_c upper bound; capsulatus_P5CR_capsulatus_c upper bound; capsulatus_PACCOAL_capsulatus_c upper bound; capsulatus_PANTS_capsulatus_c upper bound; capsulatus_PAPPT3_capsulatus_c upper bound; capsulatus_PAPSR_capsulatus_c upper bound; capsulatus_PC_capsulatus_c upper bound; capsulatus_PC11M_capsulatus_c upper bound; capsulatus_PC17M_capsulatus_c upper bound; capsulatus_PC20M_capsulatus_c upper bound; capsulatus_PC6YM_capsulatus_c upper bound; capsulatus_PC8XM_capsulatus_c upper bound; capsulatus_PCOATAi_capsulatus_c upper bound; capsulatus_PDH_capsulatus_c upper bound; capsulatus_PETOHM_MCi_capsulatus_c upper bound; capsulatus_PFK_3_ppi_capsulatus_c lower bound; capsulatus_PFK_3_ppi_capsulatus_c upper bound; capsulatus_PFK_ppi_capsulatus_c upper bound; capsulatus_PFL_capsulatus_c upper bound; capsulatus_PFOR_capsulatus_c upper bound; capsulatus_PGAMT_capsulatus_c lower bound; capsulatus_PGAMT_capsulatus_c upper bound; capsulatus_PGCD_GAPFILLING_capsulatus_c upper bound; capsulatus_PGCM_capsulatus_c lower bound; capsulatus_PGCM_capsulatus_c upper bound; capsulatus_PGI_capsulatus_c lower bound; capsulatus_PGI_capsulatus_c upper bound; capsulatus_PGIA_capsulatus_c lower bound; capsulatus_PGIA_capsulatus_c upper bound; capsulatus_PGK_capsulatus_c lower bound; capsulatus_PGK_capsulatus_c upper bound; capsulatus_PGL_capsulatus_c upper bound; capsulatus_PGLYCP_capsulatus_c upper bound; capsulatus_PGM_capsulatus_c lower bound; capsulatus_PGM_capsulatus_c upper bound; capsulatus_PGMT_capsulatus_c lower bound; capsulatus_PGMT_capsulatus_c upper bound; capsulatus_PGPP_MCi_capsulatus_c upper bound; capsulatus_PGSA_MCi_capsulatus_c upper bound; capsulatus_PHCYT_MCi_capsulatus_c upper bound; capsulatus_PHEPYRTA_capsulatus_c lower bound; capsulatus_PHEPYRTA_capsulatus_c upper bound; capsulatus_PHETA1_capsulatus_c lower bound; capsulatus_PHETA1_capsulatus_c upper bound; capsulatus_PKLi_capsulatus_c upper bound; capsulatus_PMANM_capsulatus_c lower bound; capsulatus_PMANM_capsulatus_c upper bound; capsulatus_PMDPHT_capsulatus_c upper bound; capsulatus_PMEACPE_capsulatus_c upper bound; capsulatus_PMETM2_MCi_capsulatus_c upper bound; capsulatus_PMETM_MCi_capsulatus_c upper bound; capsulatus_PMPK_capsulatus_c upper bound; capsulatus_PMPSi_capsulatus_c upper bound; capsulatus_PNTK_capsulatus_c upper bound; capsulatus_POR_syn_capsulatus_c upper bound; capsulatus_PPAKr_capsulatus_c upper bound; capsulatus_PPBNGS_capsulatus_c lower bound; capsulatus_PPBNGS_capsulatus_c upper bound; capsulatus_PPCDC_capsulatus_c lower bound; capsulatus_PPCDC_capsulatus_c upper bound; capsulatus_PPDK_capsulatus_c upper bound; capsulatus_PPGPPDP_capsulatus_c upper bound; capsulatus_PPM_capsulatus_c lower bound; capsulatus_PPM_capsulatus_c upper bound; capsulatus_PPNCL2_capsulatus_c lower bound; capsulatus_PPNCL2_capsulatus_c upper bound; capsulatus_PPNCL3_capsulatus_c upper bound; capsulatus_PPND_capsulatus_c upper bound; capsulatus_PPND2_capsulatus_c upper bound; capsulatus_PPNDH_capsulatus_c lower bound; capsulatus_PPNDH_capsulatus_c upper bound; capsulatus_PPPGO_capsulatus_c upper bound; capsulatus_PPPNDO_capsulatus_c upper bound; capsulatus_PPTGS_MC_capsulatus_c lower bound; capsulatus_PPTGS_MC_capsulatus_c upper bound; capsulatus_PRAGSi_capsulatus_c upper bound.

Boundary reactions, fraction_reaction, leaves the system: capsulatus_PRAI_capsulatus_c upper bound; capsulatus_PRAIS_capsulatus_c upper bound; capsulatus_PRAMPC_capsulatus_c upper bound; capsulatus_PRASCSi_capsulatus_c upper bound; capsulatus_PRATPP_capsulatus_c upper bound; capsulatus_PRFGS_capsulatus_c upper bound; capsulatus_PRMICI_capsulatus_c upper bound; capsulatus_PROD2_capsulatus_c upper bound; capsulatus_PROTRS_capsulatus_c upper bound; capsulatus_PRPPS_capsulatus_c upper bound; capsulatus_PRUK_capsulatus_c upper bound; capsulatus_PSCVT_capsulatus_c upper bound; capsulatus_PSD_MCi_capsulatus_c upper bound; capsulatus_PSERT_capsulatus_c upper bound; capsulatus_PSPPS_capsulatus_c upper bound; capsulatus_PSP_L_capsulatus_c upper bound; capsulatus_PSSA_MCi_capsulatus_c upper bound; capsulatus_PTHPS_capsulatus_c upper bound; capsulatus_PTPATi_capsulatus_c upper bound; capsulatus_PYK_capsulatus_c upper bound; capsulatus_QULNS_capsulatus_c upper bound; capsulatus_RBCh_capsulatus_c upper bound; capsulatus_RBFK_capsulatus_c upper bound; capsulatus_RBFSa_capsulatus_c lower bound; capsulatus_RBFSa_capsulatus_c upper bound; capsulatus_RBFSb_capsulatus_c lower bound; capsulatus_RBFSb_capsulatus_c upper bound; capsulatus_RBPC_capsulatus_c upper bound; capsulatus_RHAT1_GAPFILLING_capsulatus_c upper bound; capsulatus_RNDR1_capsulatus_c upper bound; capsulatus_RNDR2_capsulatus_c upper bound; capsulatus_RNDR3_capsulatus_c upper bound; capsulatus_RNDR4_capsulatus_c upper bound; capsulatus_RPE_capsulatus_c lower bound; capsulatus_RPI_capsulatus_c upper bound; capsulatus_RZ5PP_capsulatus_c lower bound; capsulatus_RZ5PP_capsulatus_c upper bound; capsulatus_S7PI_capsulatus_c lower bound; capsulatus_S7PI_capsulatus_c upper bound; capsulatus_SADT_capsulatus_c upper bound; capsulatus_SAGH_capsulatus_c upper bound; capsulatus_SAMMOi_capsulatus_c upper bound; capsulatus_SDPDS_capsulatus_c upper bound; capsulatus_SDPTA_capsulatus_c lower bound; capsulatus_SDPTA_capsulatus_c upper bound; capsulatus_SELADT_capsulatus_c upper bound; capsulatus_SERAT_capsulatus_c upper bound; capsulatus_SERD_L_capsulatus_c upper bound; capsulatus_SERH_capsulatus_c upper bound; capsulatus_SGAT_capsulatus_c upper bound; capsulatus_SHCHCC_capsulatus_c upper bound; capsulatus_SHCHD2_capsulatus_c upper bound; capsulatus_SHK3Di_capsulatus_c upper bound; capsulatus_SHKK_capsulatus_c upper bound; capsulatus_SHSL2r_capsulatus_c upper bound; capsulatus_SK_capsulatus_cyan_capsulatus_c lower bound; capsulatus_SK_capsulatus_cyan_capsulatus_c upper bound; capsulatus_SLFAT_capsulatus_c lower bound; capsulatus_SLFAT_capsulatus_c upper bound; capsulatus_SMO_capsulatus_c upper bound; capsulatus_SPMS_capsulatus_c upper bound; capsulatus_SPRMS_capsulatus_c upper bound; capsulatus_SPTix_capsulatus_c lower bound; capsulatus_SPTix_capsulatus_c upper bound; capsulatus_SQLC_capsulatus_c upper bound; capsulatus_SQLC2_capsulatus_c upper bound; capsulatus_SQLS_capsulatus_c upper bound; capsulatus_SS_capsulatus_c upper bound; capsulatus_SSALx_capsulatus_c lower bound; capsulatus_SSALy_capsulatus_c lower bound; capsulatus_SUCOAS_capsulatus_c lower bound; capsulatus_SUCOAS_capsulatus_c upper bound; capsulatus_SUCR_capsulatus_c upper bound; capsulatus_SULR_capsulatus_c upper bound; capsulatus_TALA_capsulatus_c upper bound; capsulatus_TDP_capsulatus_c upper bound; capsulatus_TDPDRE_capsulatus_c lower bound; capsulatus_TDPDRE_capsulatus_c upper bound; capsulatus_TDPDRR_capsulatus_c upper bound; capsulatus_TDPGDH_capsulatus_c upper bound; capsulatus_TDSK_capsulatus_c upper bound; capsulatus_THDPS_capsulatus_c upper bound; capsulatus_THFOR1_capsulatus_c upper bound; capsulatus_THFOR2_capsulatus_c upper bound; capsulatus_THRD_L_capsulatus_c upper bound; capsulatus_THRPD_GAPFILLING_capsulatus_c upper bound; capsulatus_THRS_capsulatus_c upper bound; capsulatus_THZPSN_capsulatus_c upper bound; capsulatus_TKT1_capsulatus_c lower bound; capsulatus_TKT2_capsulatus_c upper bound; capsulatus_TMDPP_capsulatus_c upper bound; capsulatus_TMDS_capsulatus_c upper bound; capsulatus_TMPK_capsulatus_c upper bound; capsulatus_TMPPP_capsulatus_c upper bound; capsulatus_TPI_capsulatus_c lower bound; capsulatus_TPI_capsulatus_c upper bound; capsulatus_TRDR_capsulatus_c upper bound; capsulatus_TRPS2_capsulatus_c upper bound; capsulatus_TYRTA_capsulatus_c upper bound; capsulatus_TYRTRS_capsulatus_c lower bound; capsulatus_TYRTRS_capsulatus_c upper bound; capsulatus_U23GAAT_capsulatus_c upper bound; capsulatus_UAAGDS_capsulatus_c upper bound; capsulatus_UAGAAT_capsulatus_c upper bound; capsulatus_UAGCVT_capsulatus_c upper bound; capsulatus_UAGDP_capsulatus_c upper bound; capsulatus_UAGPT2_capsulatus_c upper bound; capsulatus_UAGPT3_capsulatus_c upper bound; capsulatus_UAMAGS_capsulatus_c upper bound; capsulatus_UAMAS_capsulatus_c upper bound; capsulatus_UAPGR_capsulatus_c upper bound; capsulatus_UDCPDP_capsulatus_c upper bound; capsulatus_UDCPDPS_capsulatus_c upper bound; capsulatus_UDPG4E_capsulatus_c upper bound; capsulatus_UDPGD_capsulatus_c upper bound; capsulatus_UDPGP_capsulatus_c upper bound; capsulatus_UGE_capsulatus_c upper bound; capsulatus_UGLDDS2_capsulatus_c upper bound; capsulatus_UGMDDS_capsulatus_c upper bound; capsulatus_UHGADA_capsulatus_c upper bound; capsulatus_UMPK_capsulatus_c upper bound; capsulatus_UPP3MT_capsulatus_c upper bound; capsulatus_UPP3S_capsulatus_c lower bound; capsulatus_UPP3S_capsulatus_c upper bound; capsulatus_UPPDC1_capsulatus_c upper bound; capsulatus_UPPDC2_capsulatus_c upper bound; capsulatus_UREASE_GAPFILLING_capsulatus_c upper bound; capsulatus_URIDK2m_capsulatus_c lower bound; capsulatus_URIDK2m_capsulatus_c upper bound; capsulatus_USHD_capsulatus_c upper bound; capsulatus_VALDHr_capsulatus_c upper bound; capsulatus_VALTA_capsulatus_c upper bound; capsulatus_VPAMTi_capsulatus_c upper bound; capsulatus_ZYMSTR_capsulatus_c upper bound; capsulatus_TF_ac_capsulatus_e lower bound; capsulatus_TF_ac_capsulatus_e upper bound; capsulatus_TF_ade_capsulatus_e lower bound; capsulatus_TF_ade_capsulatus_e upper bound; capsulatus_TF_aso3_capsulatus_e lower bound; capsulatus_TF_aso3_capsulatus_e upper bound; capsulatus_TF_asp__L_capsulatus_e lower bound; capsulatus_TF_asp__L_capsulatus_e upper bound; capsulatus_TF_ca2_capsulatus_e lower bound; capsulatus_TF_ca2_capsulatus_e upper bound; capsulatus_TF_cd2_capsulatus_e lower bound; capsulatus_TF_cd2_capsulatus_e upper bound; capsulatus_TF_ch4_capsulatus_e lower bound; capsulatus_TF_ch4_capsulatus_e upper bound; capsulatus_TF_cl_capsulatus_e lower bound; capsulatus_TF_cl_capsulatus_e upper bound.

Boundary reactions, fraction_reaction, leaves the system: capsulatus_TF_co2_capsulatus_e lower bound; capsulatus_TF_co2_capsulatus_e upper bound; capsulatus_TF_co_capsulatus_e lower bound; capsulatus_TF_co_capsulatus_e upper bound; capsulatus_TF_cobalt2_capsulatus_e lower bound; capsulatus_TF_cobalt2_capsulatus_e upper bound; capsulatus_TF_cu2_capsulatus_e lower bound; capsulatus_TF_cu2_capsulatus_e upper bound; capsulatus_TF_fald_capsulatus_e lower bound; capsulatus_TF_fald_capsulatus_e upper bound; capsulatus_TF_fe2_capsulatus_e lower bound; capsulatus_TF_fe2_capsulatus_e upper bound; capsulatus_TF_fol_capsulatus_e lower bound; capsulatus_TF_fol_capsulatus_e upper bound; capsulatus_TF_fum_capsulatus_e lower bound; capsulatus_TF_fum_capsulatus_e upper bound; capsulatus_TF_glyc_capsulatus_e lower bound; capsulatus_TF_glyc_capsulatus_e upper bound; capsulatus_TF_gua_capsulatus_e lower bound; capsulatus_TF_gua_capsulatus_e upper bound; capsulatus_TF_h2o_capsulatus_e lower bound; capsulatus_TF_h2o_capsulatus_e upper bound; capsulatus_TF_h_capsulatus_e lower bound; capsulatus_TF_h_capsulatus_e upper bound; capsulatus_TF_ham_capsulatus_e lower bound; capsulatus_TF_ham_capsulatus_e upper bound; capsulatus_TF_k_capsulatus_e lower bound; capsulatus_TF_k_capsulatus_e upper bound; capsulatus_TF_mal__L_capsulatus_e lower bound; capsulatus_TF_mal__L_capsulatus_e upper bound; capsulatus_TF_meoh_capsulatus_e lower bound; capsulatus_TF_meoh_capsulatus_e upper bound; capsulatus_TF_mg2_capsulatus_e lower bound; capsulatus_TF_mg2_capsulatus_e upper bound; capsulatus_TF_mn2_capsulatus_e lower bound; capsulatus_TF_mn2_capsulatus_e upper bound; capsulatus_TF_n2_capsulatus_e lower bound; capsulatus_TF_n2_capsulatus_e upper bound; capsulatus_TF_n2o_capsulatus_e lower bound; capsulatus_TF_n2o_capsulatus_e upper bound; capsulatus_TF_na1_capsulatus_e lower bound; capsulatus_TF_na1_capsulatus_e upper bound; capsulatus_TF_nh3_capsulatus_e lower bound; capsulatus_TF_nh3_capsulatus_e upper bound; capsulatus_TF_ni2_capsulatus_e lower bound; capsulatus_TF_ni2_capsulatus_e upper bound; capsulatus_TF_no2_capsulatus_e lower bound; capsulatus_TF_no2_capsulatus_e upper bound; capsulatus_TF_no3_capsulatus_e lower bound; capsulatus_TF_no3_capsulatus_e upper bound; capsulatus_TF_no_capsulatus_e lower bound; capsulatus_TF_no_capsulatus_e upper bound; capsulatus_TF_o2_capsulatus_e lower bound; capsulatus_TF_o2_capsulatus_e upper bound; capsulatus_TF_orot_capsulatus_e lower bound; capsulatus_TF_orot_capsulatus_e upper bound; capsulatus_TF_pheme_capsulatus_e lower bound; capsulatus_TF_pheme_capsulatus_e upper bound; capsulatus_TF_pi_capsulatus_e lower bound; capsulatus_TF_pi_capsulatus_e upper bound; capsulatus_TF_ptrc_capsulatus_e lower bound; capsulatus_TF_ptrc_capsulatus_e upper bound; capsulatus_TF_pyr_capsulatus_e lower bound; capsulatus_TF_pyr_capsulatus_e upper bound; capsulatus_TF_ser__L_capsulatus_e lower bound; capsulatus_TF_ser__L_capsulatus_e upper bound; capsulatus_TF_so4_capsulatus_e lower bound; capsulatus_TF_so4_capsulatus_e upper bound; capsulatus_TF_spmd_capsulatus_e lower bound; capsulatus_TF_spmd_capsulatus_e upper bound; capsulatus_TF_succ_capsulatus_e lower bound; capsulatus_TF_succ_capsulatus_e upper bound; capsulatus_TF_thr__L_capsulatus_e lower bound; capsulatus_TF_thr__L_capsulatus_e upper bound; capsulatus_TF_tsul_capsulatus_e lower bound; capsulatus_TF_tsul_capsulatus_e upper bound; capsulatus_TF_urea_capsulatus_e lower bound; capsulatus_TF_urea_capsulatus_e upper bound; capsulatus_TF_xan_capsulatus_e lower bound; capsulatus_TF_xan_capsulatus_e upper bound; capsulatus_TF_zn2_capsulatus_e lower bound; capsulatus_TF_zn2_capsulatus_e upper bound; capsulatus_CYP460ipp upper bound; capsulatus_CyLCyHORpp lower bound; capsulatus_CyLCyHORpp upper bound; capsulatus_LA4NTpp_GAPFILLING_capsulatus_p upper bound; capsulatus_MEOHDHipp upper bound; capsulatus_TF_acolipa_capsulatus_e lower bound; capsulatus_TF_acolipa_capsulatus_e upper bound; capsulatus_TF_colipa_capsulatus_e lower bound; capsulatus_TF_colipa_capsulatus_e upper bound; capsulatus_TF_eca4colipa_capsulatus_e lower bound; capsulatus_TF_eca4colipa_capsulatus_e upper bound; capsulatus_TF_enlipa_capsulatus_e lower bound; capsulatus_TF_enlipa_capsulatus_e upper bound; capsulatus_TF_lipa_cold_capsulatus_e lower bound; capsulatus_TF_lipa_cold_capsulatus_e upper bound; capsulatus_TF_o16a4colipa_capsulatus_e lower bound; capsulatus_TF_o16a4colipa_capsulatus_e upper bound; capsulatus_to_community_biomass upper bound; agri_rxn00001_agri_c0_agri_c upper bound; agri_rxn00003_agri_c0_agri_c lower bound; agri_rxn00006_agri_c0_agri_c upper bound; agri_rxn00011_agri_c0_agri_c lower bound; agri_rxn00019_agri_c0_agri_c upper bound; agri_rxn00029_agri_c0_agri_c upper bound; agri_rxn00048_agri_c0_agri_c upper bound; agri_rxn00058_agri_c0_agri_c upper bound; agri_rxn00060_agri_c0_agri_c upper bound; agri_rxn00062_agri_c0_agri_c upper bound; agri_rxn00068_agri_c0_agri_c lower bound; agri_rxn00069_agri_c0_agri_c lower bound; agri_rxn00069_agri_c0_agri_c upper bound; agri_rxn00070_agri_c0_agri_c lower bound; agri_rxn00070_agri_c0_agri_c upper bound; agri_rxn00071_agri_c0_agri_c lower bound; agri_rxn00076_agri_c0_agri_c upper bound; agri_rxn00077_agri_c0_agri_c upper bound; agri_rxn00078_agri_c0_agri_c upper bound; agri_rxn00082_agri_c0_agri_c upper bound; agri_rxn00083_agri_c0_agri_c lower bound; agri_rxn00083_agri_c0_agri_c upper bound; agri_rxn00085_agri_c0_agri_c lower bound; agri_rxn00086_agri_c0_agri_c lower bound; agri_rxn00086_agri_c0_agri_c upper bound; agri_rxn00088_agri_c0_agri_c upper bound; agri_rxn00097_agri_c0_agri_c lower bound; agri_rxn00097_agri_c0_agri_c upper bound; agri_rxn00100_agri_c0_agri_c upper bound; agri_rxn00103_agri_c0_agri_c upper bound; agri_rxn00105_agri_c0_agri_c lower bound; agri_rxn00105_agri_c0_agri_c upper bound; agri_rxn00106_agri_c0_agri_c upper bound; agri_rxn00107_agri_c0_agri_c lower bound; agri_rxn00107_agri_c0_agri_c upper bound; agri_rxn00108_agri_c0_agri_c lower bound; agri_rxn00108_agri_c0_agri_c upper bound; agri_rxn00113_agri_c0_agri_c upper bound; agri_rxn00116_agri_c0_agri_c upper bound; agri_rxn00117_agri_c0_agri_c lower bound; agri_rxn00117_agri_c0_agri_c upper bound; agri_rxn00119_agri_c0_agri_c lower bound; agri_rxn00119_agri_c0_agri_c upper bound; agri_rxn00120_agri_c0_agri_c upper bound; agri_rxn00121_agri_c0_agri_c upper bound; agri_rxn00122_agri_c0_agri_c lower bound; agri_rxn00122_agri_c0_agri_c upper bound; agri_rxn00124_agri_c0_agri_c upper bound; agri_rxn00126_agri_c0_agri_c upper bound; agri_rxn00127_agri_c0_agri_c upper bound.

Boundary reactions, fraction_reaction, leaves the system: agri_rxn00132_agri_c0_agri_c upper bound; agri_rxn00134_agri_c0_agri_c upper bound; agri_rxn00138_agri_c0_agri_c upper bound; agri_rxn00139_agri_c0_agri_c lower bound; agri_rxn00145_agri_c0_agri_c upper bound; agri_rxn00146_agri_c0_agri_c upper bound; agri_rxn00147_agri_c0_agri_c upper bound; agri_rxn00148_agri_c0_agri_c lower bound; agri_rxn00149_agri_c0_agri_c upper bound; agri_rxn00154_agri_c0_agri_c upper bound; agri_rxn00159_agri_c0_agri_c upper bound; agri_rxn00160_agri_c0_agri_c upper bound; agri_rxn00161_agri_c0_agri_c upper bound; agri_rxn00162_agri_c0_agri_c upper bound; agri_rxn00165_agri_c0_agri_c upper bound; agri_rxn00166_agri_c0_agri_c upper bound; agri_rxn00174_agri_c0_agri_c upper bound; agri_rxn00175_agri_c0_agri_c upper bound; agri_rxn00176_agri_c0_agri_c upper bound; agri_rxn00178_agri_c0_agri_c lower bound; agri_rxn00178_agri_c0_agri_c upper bound; agri_rxn00179_agri_c0_agri_c lower bound; agri_rxn00179_agri_c0_agri_c upper bound; agri_rxn00182_agri_c0_agri_c lower bound; agri_rxn00182_agri_c0_agri_c upper bound; agri_rxn00183_agri_c0_agri_c upper bound; agri_rxn00184_agri_c0_agri_c lower bound; agri_rxn00184_agri_c0_agri_c upper bound; agri_rxn00186_agri_c0_agri_c upper bound; agri_rxn00187_agri_c0_agri_c upper bound; agri_rxn00189_agri_c0_agri_c upper bound; agri_rxn00190_agri_c0_agri_c upper bound; agri_rxn00192_agri_c0_agri_c upper bound; agri_rxn00193_agri_c0_agri_c lower bound; agri_rxn00193_agri_c0_agri_c upper bound; agri_rxn00196_agri_c0_agri_c lower bound; agri_rxn00196_agri_c0_agri_c upper bound; agri_rxn00198_agri_c0_agri_c upper bound; agri_rxn00199_agri_c0_agri_c upper bound; agri_rxn00200_agri_c0_agri_c upper bound; agri_rxn00202_agri_c0_agri_c lower bound; agri_rxn00202_agri_c0_agri_c upper bound; agri_rxn00203_agri_c0_agri_c upper bound; agri_rxn00204_agri_c0_agri_c upper bound; agri_rxn00206_agri_c0_agri_c upper bound; agri_rxn00211_agri_c0_agri_c lower bound; agri_rxn00211_agri_c0_agri_c upper bound; agri_rxn00212_agri_c0_agri_c upper bound; agri_rxn00213_agri_c0_agri_c lower bound; agri_rxn00213_agri_c0_agri_c upper bound; agri_rxn00216_agri_c0_agri_c upper bound; agri_rxn00225_agri_c0_agri_c lower bound; agri_rxn00225_agri_c0_agri_c upper bound; agri_rxn00226_agri_c0_agri_c upper bound; agri_rxn00231_agri_c0_agri_c upper bound; agri_rxn00236_agri_c0_agri_c upper bound; agri_rxn00237_agri_c0_agri_c lower bound; agri_rxn00237_agri_c0_agri_c upper bound; agri_rxn00238_agri_c0_agri_c lower bound; agri_rxn00238_agri_c0_agri_c upper bound; agri_rxn00239_agri_c0_agri_c lower bound; agri_rxn00239_agri_c0_agri_c upper bound; agri_rxn00241_agri_c0_agri_c upper bound; agri_rxn00242_agri_c0_agri_c upper bound; agri_rxn00247_agri_c0_agri_c lower bound; agri_rxn00247_agri_c0_agri_c upper bound; agri_rxn00248_agri_c0_agri_c lower bound; agri_rxn00248_agri_c0_agri_c upper bound; agri_rxn00249_agri_c0_agri_c lower bound; agri_rxn00249_agri_c0_agri_c upper bound; agri_rxn00250_agri_c0_agri_c upper bound; agri_rxn00254_agri_c0_agri_c upper bound; agri_rxn00256_agri_c0_agri_c lower bound; agri_rxn00260_agri_c0_agri_c lower bound; agri_rxn00260_agri_c0_agri_c upper bound; agri_rxn00262_agri_c0_agri_c upper bound; agri_rxn00264_agri_c0_agri_c upper bound; agri_rxn00272_agri_c0_agri_c upper bound; agri_rxn00273_agri_c0_agri_c lower bound; agri_rxn00273_agri_c0_agri_c upper bound; agri_rxn00274_agri_c0_agri_c lower bound; agri_rxn00274_agri_c0_agri_c upper bound; agri_rxn00278_agri_c0_agri_c upper bound; agri_rxn00283_agri_c0_agri_c lower bound; agri_rxn00283_agri_c0_agri_c upper bound; agri_rxn00285_agri_c0_agri_c lower bound; agri_rxn00285_agri_c0_agri_c upper bound; agri_rxn00289_agri_c0_agri_c lower bound; agri_rxn00289_agri_c0_agri_c upper bound; agri_rxn00293_agri_c0_agri_c lower bound; agri_rxn00293_agri_c0_agri_c upper bound; agri_rxn00295_agri_c0_agri_c lower bound; agri_rxn00295_agri_c0_agri_c upper bound; agri_rxn00297_agri_c0_agri_c lower bound; agri_rxn00297_agri_c0_agri_c upper bound; agri_rxn00298_agri_c0_agri_c lower bound; agri_rxn00298_agri_c0_agri_c upper bound; agri_rxn00299_agri_c0_agri_c upper bound; agri_rxn00300_agri_c0_agri_c upper bound; agri_rxn00301_agri_c0_agri_c upper bound; agri_rxn00302_agri_c0_agri_c upper bound; agri_rxn00303_agri_c0_agri_c upper bound; agri_rxn00304_agri_c0_agri_c lower bound; agri_rxn00306_agri_c0_agri_c upper bound; agri_rxn00313_agri_c0_agri_c upper bound; agri_rxn00321_agri_c0_agri_c lower bound; agri_rxn00321_agri_c0_agri_c upper bound; agri_rxn00330_agri_c0_agri_c lower bound; agri_rxn00333_agri_c0_agri_c upper bound; agri_rxn00336_agri_c0_agri_c lower bound; agri_rxn00336_agri_c0_agri_c upper bound; agri_rxn00337_agri_c0_agri_c lower bound; agri_rxn00337_agri_c0_agri_c upper bound; agri_rxn00338_agri_c0_agri_c upper bound; agri_rxn00340_agri_c0_agri_c upper bound; agri_rxn00342_agri_c0_agri_c upper bound; agri_rxn00343_agri_c0_agri_c upper bound; agri_rxn00347_agri_c0_agri_c upper bound; agri_rxn00350_agri_c0_agri_c upper bound; agri_rxn00355_agri_c0_agri_c lower bound; agri_rxn00355_agri_c0_agri_c upper bound; agri_rxn00359_agri_c0_agri_c upper bound; agri_rxn00361_agri_c0_agri_c upper bound; agri_rxn00363_agri_c0_agri_c upper bound; agri_rxn00364_agri_c0_agri_c upper bound; agri_rxn00365_agri_c0_agri_c upper bound; agri_rxn00366_agri_c0_agri_c upper bound; agri_rxn00368_agri_c0_agri_c upper bound; agri_rxn00369_agri_c0_agri_c upper bound; agri_rxn00379_agri_c0_agri_c lower bound; agri_rxn00379_agri_c0_agri_c upper bound; agri_rxn00391_agri_c0_agri_c upper bound; agri_rxn00392_agri_c0_agri_c upper bound; agri_rxn00394_agri_c0_agri_c upper bound; agri_rxn00399_agri_c0_agri_c upper bound; agri_rxn00400_agri_c0_agri_c upper bound; agri_rxn00401_agri_c0_agri_c upper bound; agri_rxn00405_agri_c0_agri_c upper bound; agri_rxn00408_agri_c0_agri_c upper bound; agri_rxn00409_agri_c0_agri_c lower bound; agri_rxn00409_agri_c0_agri_c upper bound; agri_rxn00410_agri_c0_agri_c upper bound; agri_rxn00411_agri_c0_agri_c lower bound; agri_rxn00412_agri_c0_agri_c upper bound; agri_rxn00414_agri_c0_agri_c upper bound; agri_rxn00416_agri_c0_agri_c upper bound; agri_rxn00417_agri_c0_agri_c lower bound; agri_rxn00417_agri_c0_agri_c upper bound; agri_rxn00420_agri_c0_agri_c upper bound; agri_rxn00422_agri_c0_agri_c lower bound.